A KEGG organism pathway
Organism: Leuconostoc gasicomitatum (Prokaryotes > Bacteria > Bacilli > Leuconostoc) (part 1 of 4)
Derived from the reference map by orthology, which does not show that the pathway is active here.

Reaction sequence 1:
Step 1: Acetyl-[acyl-carrier protein] + Malonyl-[acyl-carrier protein] <=> Acetoacetyl-[acp]. Acetyl-[acyl-carrier protein] + Malonyl-[acyl-carrier protein] <=> Acetoacetyl-[acp] + CO2 + Acyl-carrier protein (R04355, EC 2.3.1.179). Catalysed by 3-oxoacyl-[acyl-carrier-protein] synthase II: fabF (LEGAS_1512).
Step 2: Acetoacetyl-[acp] <=> (3R)-3-Hydroxybutanoyl-[acyl-carrier protein]. (3R)-3-Hydroxybutanoyl-[acyl-carrier protein] + NADP+ <=> Acetoacetyl-[acp] + NADPH + H+ (R04533, EC 1.1.1.100). Catalysed by 3-oxoacyl-[acyl-carrier protein] reductase: fabG2 (LEGAS_0462), LEGAS_1019, fabG1 (LEGAS_1513), LEGAS_1783.
Step 3: (3R)-3-Hydroxybutanoyl-[acyl-carrier protein] <=> But-2-enoyl-[acyl-carrier protein]. (3R)-3-Hydroxybutanoyl-[acyl-carrier protein] <=> But-2-enoyl-[acyl-carrier protein] + H2O (R04428, EC 4.2.1.59). Catalysed by 3-hydroxyacyl-[acyl-carrier-protein] dehydratase: fabZ2 (LEGAS_1510), fabZ1 (LEGAS_1519).
Step 4: But-2-enoyl-[acyl-carrier protein] <=> Butyryl-[acp]. Butyryl-[acp] + NAD+ <=> But-2-enoyl-[acyl-carrier protein] + NADH + H+ (R04429, EC 1.3.1.9). Catalysed by enoyl-[acyl-carrier protein] reductase II: fabK_FabI (LEGAS_1515).
Step 5: Butyryl-[acp] + Malonyl-[acyl-carrier protein] <=> 3-Oxohexanoyl-[acp]. Butyryl-[acp] + Malonyl-[acyl-carrier protein] <=> 3-Oxohexanoyl-[acp] + CO2 + Acyl-carrier protein (R04952, EC 2.3.1.179). Catalysed by 3-oxoacyl-[acyl-carrier-protein] synthase II: fabF.
Step 6: 3-Oxohexanoyl-[acp] <=> (3R)-3-Hydroxyhexanoyl-[acyl-carrier protein]. (3R)-3-Hydroxyhexanoyl-[acyl-carrier protein] + NADP+ <=> 3-Oxohexanoyl-[acp] + NADPH + H+ (R04953, EC 1.1.1.100). Catalysed by 3-oxoacyl-[acyl-carrier protein] reductase: fabG2, LEGAS_1019, fabG1, LEGAS_1783.
Step 7: (3R)-3-Hydroxyhexanoyl-[acyl-carrier protein] <=> trans-Hex-2-enoyl-[acp]. (3R)-3-Hydroxyhexanoyl-[acyl-carrier protein] <=> trans-Hex-2-enoyl-[acp] + H2O (R04954, EC 4.2.1.59). Catalysed by 3-hydroxyacyl-[acyl-carrier-protein] dehydratase: fabZ2, fabZ1.
Step 8: trans-Hex-2-enoyl-[acp] <=> Hexanoyl-[acp]. Hexanoyl-[acp] + NAD+ <=> trans-Hex-2-enoyl-[acp] + NADH + H+ (R04955, EC 1.3.1.9). Catalysed by enoyl-[acyl-carrier protein] reductase II: fabK_FabI.
Step 9: Hexanoyl-[acp] + Malonyl-[acyl-carrier protein] <=> 3-Oxooctanoyl-[acp]. Hexanoyl-[acp] + Malonyl-[acyl-carrier protein] <=> 3-Oxooctanoyl-[acp] + CO2 + Acyl-carrier protein (R04957, EC 2.3.1.179). Catalysed by 3-oxoacyl-[acyl-carrier-protein] synthase II: fabF.
Step 10: 3-Oxooctanoyl-[acp] <=> (3R)-3-Hydroxyoctanoyl-[acyl-carrier protein]. (3R)-3-Hydroxyoctanoyl-[acyl-carrier protein] + NADP+ <=> 3-Oxooctanoyl-[acp] + NADPH + H+ (R04536, EC 1.1.1.100). Catalysed by 3-oxoacyl-[acyl-carrier protein] reductase: fabG2, LEGAS_1019, fabG1, LEGAS_1783.
Step 11: (3R)-3-Hydroxyoctanoyl-[acyl-carrier protein] <=> trans-Oct-2-enoyl-[acp]. (3R)-3-Hydroxyoctanoyl-[acyl-carrier protein] <=> trans-Oct-2-enoyl-[acp] + H2O (R04537, EC 4.2.1.59). Catalysed by 3-hydroxyacyl-[acyl-carrier-protein] dehydratase: fabZ2, fabZ1.
Step 12: trans-Oct-2-enoyl-[acp] <=> Octanoyl-[acp]. Octanoyl-[acp] + NAD+ <=> trans-Oct-2-enoyl-[acp] + NADH + H+ (R04958, EC 1.3.1.9). Catalysed by enoyl-[acyl-carrier protein] reductase II: fabK_FabI.
Step 13: Octanoyl-[acp] + Malonyl-[acyl-carrier protein] <=> 3-Oxodecanoyl-[acp]. Octanoyl-[acp] + Malonyl-[acyl-carrier protein] <=> 3-Oxodecanoyl-[acp] + CO2 + Acyl-carrier protein (R04960, EC 2.3.1.179). Catalysed by 3-oxoacyl-[acyl-carrier-protein] synthase II: fabF.
Step 14: 3-Oxodecanoyl-[acp] <=> (3R)-3-Hydroxydecanoyl-[acyl-carrier protein]. (3R)-3-Hydroxydecanoyl-[acyl-carrier protein] + NADP+ <=> 3-Oxodecanoyl-[acp] + NADPH (R04534, EC 1.1.1.100). Catalysed by 3-oxoacyl-[acyl-carrier protein] reductase: fabG2, LEGAS_1019, fabG1, LEGAS_1783.
Step 15: (3R)-3-Hydroxydecanoyl-[acyl-carrier protein] <=> trans-Dec-2-enoyl-[acp]. (3R)-3-Hydroxydecanoyl-[acyl-carrier protein] <=> trans-Dec-2-enoyl-[acp] + H2O (R04535, EC 4.2.1.59). Catalysed by 3-hydroxyacyl-[acyl-carrier-protein] dehydratase: fabZ2, fabZ1.
Step 16: trans-Dec-2-enoyl-[acp] <=> Decanoyl-[acp]. Decanoyl-[acp] + NAD+ <=> trans-Dec-2-enoyl-[acp] + NADH + H+ (R04961, EC 1.3.1.9). Catalysed by enoyl-[acyl-carrier protein] reductase II: fabK_FabI.
Step 17: Decanoyl-[acp] + Malonyl-[acyl-carrier protein] <=> 3-Oxododecanoyl-[acp]. Decanoyl-[acp] + Malonyl-[acyl-carrier protein] <=> 3-Oxododecanoyl-[acp] + CO2 + Acyl-carrier protein (R04963, EC 2.3.1.179). Catalysed by 3-oxoacyl-[acyl-carrier-protein] synthase II: fabF.
Step 18: 3-Oxododecanoyl-[acp] <=> (3R)-3-Hydroxydodecanoyl-[acyl-carrier protein]. (3R)-3-Hydroxydodecanoyl-[acyl-carrier protein] + NADP+ <=> 3-Oxododecanoyl-[acp] + NADPH + H+ (R04964, EC 1.1.1.100). Catalysed by 3-oxoacyl-[acyl-carrier protein] reductase: fabG2, LEGAS_1019, fabG1, LEGAS_1783.
Step 19: (3R)-3-Hydroxydodecanoyl-[acyl-carrier protein] <=> trans-Dodec-2-enoyl-[acp]. (3R)-3-Hydroxydodecanoyl-[acyl-carrier protein] <=> trans-Dodec-2-enoyl-[acp] + H2O (R04965, EC 4.2.1.59). Catalysed by 3-hydroxyacyl-[acyl-carrier-protein] dehydratase: fabZ2, fabZ1.
Step 20: trans-Dodec-2-enoyl-[acp] <=> Dodecanoyl-[acyl-carrier protein]. Dodecanoyl-[acyl-carrier protein] + NAD+ <=> trans-Dodec-2-enoyl-[acp] + NADH + H+ (R04724, EC 1.3.1.9). Catalysed by enoyl-[acyl-carrier protein] reductase II: fabK_FabI.
Step 21: Dodecanoyl-[acyl-carrier protein] + Malonyl-[acyl-carrier protein] <=> 3-Oxotetradecanoyl-[acp]. Dodecanoyl-[acyl-carrier protein] + Malonyl-[acyl-carrier protein] <=> 3-Oxotetradecanoyl-[acp] + CO2 + Acyl-carrier protein (R04726, EC 2.3.1.179). Catalysed by 3-oxoacyl-[acyl-carrier-protein] synthase II: fabF.
Step 22: 3-Oxotetradecanoyl-[acp] <=> (3R)-3-Hydroxytetradecanoyl-[acyl-carrier protein]. (3R)-3-Hydroxytetradecanoyl-[acyl-carrier protein] + NADP+ <=> 3-Oxotetradecanoyl-[acp] + NADPH + H+ (R04566, EC 1.1.1.100). Catalysed by 3-oxoacyl-[acyl-carrier protein] reductase: fabG2, LEGAS_1019, fabG1, LEGAS_1783.
Step 23: (3R)-3-Hydroxytetradecanoyl-[acyl-carrier protein] <=> trans-Tetradec-2-enoyl-[acp]. (3R)-3-Hydroxytetradecanoyl-[acyl-carrier protein] <=> trans-Tetradec-2-enoyl-[acp] + H2O (R04568, EC 4.2.1.59). Catalysed by 3-hydroxyacyl-[acyl-carrier-protein] dehydratase: fabZ2, fabZ1.
Step 24: trans-Tetradec-2-enoyl-[acp] <=> Tetradecanoyl-[acp]. Tetradecanoyl-[acp] + NAD+ <=> trans-Tetradec-2-enoyl-[acp] + NADH + H+ (R04966, EC 1.3.1.9). Catalysed by enoyl-[acyl-carrier protein] reductase II: fabK_FabI.
Step 25: Tetradecanoyl-[acp] + Malonyl-[acyl-carrier protein] <=> 3-Oxohexadecanoyl-[acp]. Tetradecanoyl-[acp] + Malonyl-[acyl-carrier protein] <=> 3-Oxohexadecanoyl-[acp] + CO2 + Acyl-carrier protein (R04968, EC 2.3.1.179). Catalysed by 3-oxoacyl-[acyl-carrier-protein] synthase II: fabF.
Step 26: 3-Oxohexadecanoyl-[acp] <=> (3R)-3-Hydroxypalmitoyl-[acyl-carrier protein]. (3R)-3-Hydroxypalmitoyl-[acyl-carrier protein] + NADP+ <=> 3-Oxohexadecanoyl-[acp] + NADPH + H+ (R04543, EC 1.1.1.100). Catalysed by 3-oxoacyl-[acyl-carrier protein] reductase: fabG2, LEGAS_1019, fabG1, LEGAS_1783.
Step 27: (3R)-3-Hydroxypalmitoyl-[acyl-carrier protein] <=> trans-Hexadec-2-enoyl-[acp]. (3R)-3-Hydroxypalmitoyl-[acyl-carrier protein] <=> trans-Hexadec-2-enoyl-[acp] + H2O (R04544, EC 4.2.1.59). Catalysed by 3-hydroxyacyl-[acyl-carrier-protein] dehydratase: fabZ2, fabZ1.
Step 28: trans-Hexadec-2-enoyl-[acp] <=> Hexadecanoyl-[acp]. Hexadecanoyl-[acp] + NAD+ <=> trans-Hexadec-2-enoyl-[acp] + NADH + H+ (R04969, EC 1.3.1.9). Catalysed by enoyl-[acyl-carrier protein] reductase II: fabK_FabI.

Reaction sequence 2:
Step 1: 5-Phospho-alpha-D-ribose 1-diphosphate + L-Glutamine <=> 5-Phosphoribosylamine. 5-Phosphoribosylamine + Diphosphate + L-Glutamate <=> L-Glutamine + 5-Phospho-alpha-D-ribose 1-diphosphate + H2O (R01072, EC 2.4.2.14). Catalysed by amidophosphoribosyltransferase: purF (LEGAS_1207).
Step 2: 5-Phosphoribosylamine <=> 5'-Phosphoribosylglycinamide. ATP + 5-Phosphoribosylamine + Glycine <=> ADP + Orthophosphate + 5'-Phosphoribosylglycinamide (R04144, EC 6.3.4.13). Catalysed by phosphoribosylamine---glycine ligase: purD (LEGAS_1202).
Step 3: 5'-Phosphoribosylglycinamide <=> 5'-Phosphoribosyl-N-formylglycinamide. 10-Formyltetrahydrofolate + 5'-Phosphoribosylglycinamide <=> Tetrahydrofolate + 5'-Phosphoribosyl-N-formylglycinamide (R04325, EC 2.1.2.2). Catalysed by phosphoribosylglycinamide formyltransferase 1: purN (LEGAS_1205).
Step 4: 5'-Phosphoribosyl-N-formylglycinamide <=> 2-(Formamido)-N1-(5'-phosphoribosyl)acetamidine. ATP + 5'-Phosphoribosyl-N-formylglycinamide + L-Glutamine + H2O <=> ADP + Orthophosphate + 2-(Formamido)-N1-(5'-phosphoribosyl)acetamidine + L-Glutamate (R04463, EC 6.3.5.3). Catalysed by phosphoribosylformylglycinamidine synthase: purL (LEGAS_1208), purQ (LEGAS_1209), purS (LEGAS_1210).
Step 5: 2-(Formamido)-N1-(5'-phosphoribosyl)acetamidine <=> Aminoimidazole ribotide. ATP + 2-(Formamido)-N1-(5'-phosphoribosyl)acetamidine <=> ADP + Orthophosphate + Aminoimidazole ribotide (R04208, EC 6.3.3.1). Catalysed by phosphoribosylformylglycinamidine cyclo-ligase: purM (LEGAS_1206).
Step 6: Aminoimidazole ribotide <=> 5-Carboxyamino-1-(5-phospho-D-ribosyl)imidazole. ATP + Aminoimidazole ribotide + HCO3- <=> ADP + Orthophosphate + 5-Carboxyamino-1-(5-phospho-D-ribosyl)imidazole (R07404, EC 6.3.4.18). Catalysed by 5-(carboxyamino)imidazole ribonucleotide synthase: purK (LEGAS_1212).
Step 7: 5-Carboxyamino-1-(5-phospho-D-ribosyl)imidazole <=> 1-(5-Phospho-D-ribosyl)-5-amino-4-imidazolecarboxylate (R07405, EC 5.4.99.18). Catalysed by 5-(carboxyamino)imidazole ribonucleotide mutase: purE (LEGAS_1213).
Step 8: 1-(5-Phospho-D-ribosyl)-5-amino-4-imidazolecarboxylate <=> 1-(5'-Phosphoribosyl)-5-amino-4-(N-succinocarboxamide)-imidazole. ATP + 1-(5-Phospho-D-ribosyl)-5-amino-4-imidazolecarboxylate + L-Aspartate <=> ADP + Orthophosphate + 1-(5'-Phosphoribosyl)-5-amino-4-(N-succinocarboxamide)-imidazole (R04591, EC 6.3.2.6). Catalysed by phosphoribosylaminoimidazole-succinocarboxamide synthase: purC (LEGAS_1211).
Step 9: 1-(5'-Phosphoribosyl)-5-amino-4-(N-succinocarboxamide)-imidazole <=> 1-(5'-Phosphoribosyl)-5-amino-4-imidazolecarboxamide. 1-(5'-Phosphoribosyl)-5-amino-4-(N-succinocarboxamide)-imidazole <=> Fumarate + 1-(5'-Phosphoribosyl)-5-amino-4-imidazolecarboxamide (R04559, EC 4.3.2.2). Catalysed by adenylosuccinate lyase: purB (LEGAS_1198).
Step 10: 1-(5'-Phosphoribosyl)-5-amino-4-imidazolecarboxamide <=> 1-(5'-Phosphoribosyl)-5-formamido-4-imidazolecarboxamide. 10-Formyltetrahydrofolate + 1-(5'-Phosphoribosyl)-5-amino-4-imidazolecarboxamide <=> Tetrahydrofolate + 1-(5'-Phosphoribosyl)-5-formamido-4-imidazolecarboxamide (R04560, EC 2.1.2.3). Catalysed by phosphoribosylaminoimidazolecarboxamide formyltransferase / IMP cyclohydrolase: purH (LEGAS_1204).
Step 11: 1-(5'-Phosphoribosyl)-5-formamido-4-imidazolecarboxamide <=> IMP. IMP + H2O <=> 1-(5'-Phosphoribosyl)-5-formamido-4-imidazolecarboxamide (R01127, EC 3.5.4.10). Catalysed by phosphoribosylaminoimidazolecarboxamide formyltransferase / IMP cyclohydrolase: purH.

Reaction sequence 3:
Step 1: 5-Phospho-alpha-D-ribose 1-diphosphate <=> 1-(5-Phospho-D-ribosyl)-ATP. 1-(5-Phospho-D-ribosyl)-ATP + Diphosphate <=> ATP + 5-Phospho-alpha-D-ribose 1-diphosphate (R01071, EC 2.4.2.17). Catalysed by ATP phosphoribosyltransferase: hisZG (LEGAS_0623).
Step 2: 1-(5-Phospho-D-ribosyl)-ATP <=> Phosphoribosyl-AMP. 1-(5-Phospho-D-ribosyl)-ATP + H2O <=> Phosphoribosyl-AMP + Diphosphate (R04035, EC 3.6.1.31). Catalysed by phosphoribosyl-ATP pyrophosphohydrolase: hisE (LEGAS_0630).
Step 3: Phosphoribosyl-AMP <=> 5-(5-Phospho-D-ribosylaminoformimino)-1-(5-phosphoribosyl)-imidazole-4-carboxamide. Phosphoribosyl-AMP + H2O <=> 5-(5-Phospho-D-ribosylaminoformimino)-1-(5-phosphoribosyl)-imidazole-4-carboxamide (R04037, EC 3.5.4.19). Catalysed by phosphoribosyl-AMP cyclohydrolase: hisI (LEGAS_0629).
Step 4: 5-(5-Phospho-D-ribosylaminoformimino)-1-(5-phosphoribosyl)-imidazole-4-carboxamide <=> N-(5'-Phospho-D-1'-ribulosylformimino)-5-amino-1-(5''-phospho-D-ribosyl)-4-imidazolecarboxamide (R04640, EC 5.3.1.16). Catalysed by phosphoribosylformimino-5-aminoimidazole carboxamide ribotide isomerase: hisA (LEGAS_0627).
Step 5: N-(5'-Phospho-D-1'-ribulosylformimino)-5-amino-1-(5''-phospho-D-ribosyl)-4-imidazolecarboxamide <=> D-erythro-1-(Imidazol-4-yl)glycerol 3-phosphate. N-(5'-Phospho-D-1'-ribulosylformimino)-5-amino-1-(5''-phospho-D-ribosyl)-4-imidazolecarboxamide + L-Glutamine <=> D-erythro-1-(Imidazol-4-yl)glycerol 3-phosphate + 1-(5'-Phosphoribosyl)-5-amino-4-imidazolecarboxamide + L-Glutamate (R04558, EC 4.3.2.10). Catalysed by imidazole glycerol-phosphate synthase subunit HisF: hisF (LEGAS_0628); imidazole glycerol-phosphate synthase subunit HisH: hisH (LEGAS_0626).
Step 6: D-erythro-1-(Imidazol-4-yl)glycerol 3-phosphate <=> 3-(Imidazol-4-yl)-2-oxopropyl phosphate. D-erythro-1-(Imidazol-4-yl)glycerol 3-phosphate <=> 3-(Imidazol-4-yl)-2-oxopropyl phosphate + H2O (R03457, EC 4.2.1.19). Catalysed by imidazoleglycerol-phosphate dehydratase: hisB (LEGAS_0625).
Step 7: 3-(Imidazol-4-yl)-2-oxopropyl phosphate <=> L-Histidinol phosphate. L-Histidinol phosphate + 2-Oxoglutarate <=> 3-(Imidazol-4-yl)-2-oxopropyl phosphate + L-Glutamate (R03243, EC 2.6.1.9). Catalysed by histidinol-phosphate aminotransferase: hisC (LEGAS_0631).
Step 8: L-Histidinol phosphate <=> L-Histidinol. L-Histidinol phosphate + H2O <=> L-Histidinol + Orthophosphate (R03013, EC 3.1.3.15). Catalysed by histidinol-phosphatase (PHP family): hisK (LEGAS_0622).
Step 9: L-Histidinol <=> L-Histidinal. L-Histidinol + NAD+ <=> L-Histidinal + NADH + H+ (R03012, EC 1.1.1.23). Catalysed by histidinol dehydrogenase: hisD (LEGAS_0624).
Step 10: L-Histidinal <=> L-Histidine. L-Histidinal + H2O + NAD+ <=> L-Histidine + NADH + H+ (R01163, EC 1.1.1.23). Catalysed by histidinol dehydrogenase: hisD.

Reaction sequence 4:
Step 1: Chorismate <=> Isochorismate (R01717, EC 5.4.4.2). Catalysed by menaquinone-specific isochorismate synthase: menF (LEGAS_0912).
Step 2: Isochorismate <=> 2-Succinyl-5-enolpyruvyl-6-hydroxy-3-cyclohexene-1-carboxylate. Isochorismate + 2-Oxoglutarate <=> 2-Succinyl-5-enolpyruvyl-6-hydroxy-3-cyclohexene-1-carboxylate + CO2 (R08165, EC 2.2.1.9). Catalysed by 2-succinyl-5-enolpyruvyl-6-hydroxy-3-cyclohexene-1-carboxylate synthase: menD (LEGAS_0913).
Step 3: 2-Succinyl-5-enolpyruvyl-6-hydroxy-3-cyclohexene-1-carboxylate <=> (1R,6R)-6-Hydroxy-2-succinylcyclohexa-2,4-diene-1-carboxylate. 2-Succinyl-5-enolpyruvyl-6-hydroxy-3-cyclohexene-1-carboxylate <=> (1R,6R)-6-Hydroxy-2-succinylcyclohexa-2,4-diene-1-carboxylate + Pyruvate (R08166, EC 4.2.99.20). Catalysed by 2-succinyl-6-hydroxy-2,4-cyclohexadiene-1-carboxylate synthase: menH (LEGAS_0914).
Step 4: (1R,6R)-6-Hydroxy-2-succinylcyclohexa-2,4-diene-1-carboxylate <=> 2-Succinylbenzoate. 2-Succinylbenzoate + H2O <=> (1R,6R)-6-Hydroxy-2-succinylcyclohexa-2,4-diene-1-carboxylate (R04031, EC 4.2.1.113). Catalysed by o-succinylbenzoate synthase: menC (LEGAS_0915).
Step 5: 2-Succinylbenzoate <=> 2-Succinylbenzoyl-CoA. ATP + 2-Succinylbenzoate + CoA <=> AMP + Diphosphate + 2-Succinylbenzoyl-CoA (R04030, EC 6.2.1.26). Catalysed by o-succinylbenzoate---CoA ligase: menE (LEGAS_1880).
Step 6: 2-Succinylbenzoyl-CoA <=> 1,4-Dihydroxy-2-naphthoyl-CoA. 2-Succinylbenzoyl-CoA <=> 1,4-Dihydroxy-2-naphthoyl-CoA + H2O (R07263, EC 4.1.3.36). Catalysed by naphthoate synthase: menB (LEGAS_1895).
Step 7: 1,4-Dihydroxy-2-naphthoyl-CoA <=> 1,4-Dihydroxy-2-naphthoate. 1,4-Dihydroxy-2-naphthoyl-CoA + H2O <=> 1,4-Dihydroxy-2-naphthoate + CoA (R07262, EC 3.1.2.28). Catalysed by 1,4-dihydroxy-2-naphthoyl-CoA hydrolase: LEGAS_1896.
Step 8: 1,4-Dihydroxy-2-naphthoate + all-trans-Polyprenyl diphosphate <=> Demethylmenaquinol. all-trans-Polyprenyl diphosphate + 1,4-Dihydroxy-2-naphthoate <=> Demethylmenaquinol + Diphosphate + CO2 (R10757, EC 2.5.1.74). Catalysed by 1,4-dihydroxy-2-naphthoate polyprenyltransferase: menA (LEGAS_0426).
Step 9: Demethylmenaquinol <=> Menaquinol. Demethylmenaquinol + S-Adenosyl-L-methionine <=> Menaquinol + S-Adenosyl-L-homocysteine (R09736, EC 2.1.1.163). Catalysed by demethylmenaquinone methyltransferase / 2-methoxy-6-polyprenyl-1,4-benzoquinol methylase: ubiE (LEGAS_1879).

Reaction sequence 5:
Step 1: ADP <=> dADP. dADP + Thioredoxin disulfide + H2O <=> Thioredoxin + ADP (R02017, EC 1.17.4.1). Catalysed by ribonucleoside-diphosphate reductase alpha chain: nrdE (LEGAS_1689); ribonucleoside-diphosphate reductase beta chain: nrdF (LEGAS_1687).
Step 2: dADP <=> dATP. ATP + dADP <=> ADP + dATP (R01137, EC 2.7.4.6). Catalysed by nucleoside-diphosphate kinase: ndk (LEGAS_0602).
Step 3: New starting compound: GDP <=> dGDP. dGDP + Thioredoxin disulfide + H2O <=> GDP + Thioredoxin (R02019, EC 1.17.4.1). Catalysed by ribonucleoside-diphosphate reductase alpha chain: nrdE; ribonucleoside-diphosphate reductase beta chain: nrdF.
Step 4: dGDP <=> dGTP. ATP + dGDP <=> ADP + dGTP (R01857, EC 2.7.4.6). Catalysed by nucleoside-diphosphate kinase: ndk.
Step 5: New starting compound: CDP <=> dCDP. dCDP + Thioredoxin disulfide + H2O <=> Thioredoxin + CDP (R02024, EC 1.17.4.1). Catalysed by ribonucleoside-diphosphate reductase alpha chain: nrdE; ribonucleoside-diphosphate reductase beta chain: nrdF.
Step 6: dCDP <=> dCTP. ATP + dCDP <=> ADP + dCTP (R02326, EC 2.7.4.6). Catalysed by nucleoside-diphosphate kinase: ndk.
Step 7: New starting compound: UDP <=> dUDP. dUDP + Thioredoxin disulfide + H2O <=> Thioredoxin + UDP (R02018, EC 1.17.4.1). Catalysed by ribonucleoside-diphosphate reductase alpha chain: nrdE; ribonucleoside-diphosphate reductase beta chain: nrdF.
Step 8: dUDP <=> dUTP. ATP + dUDP <=> ADP + dUTP (R02331, EC 2.7.4.6). Catalysed by nucleoside-diphosphate kinase: ndk.

Reaction sequence 6:
Step 1: D-Fructose 6-phosphate <=> D-Glucosamine 6-phosphate. L-Glutamine + D-Fructose 6-phosphate <=> L-Glutamate + D-Glucosamine 6-phosphate (R00768, EC 2.6.1.16). Catalysed by glutamine---fructose-6-phosphate transaminase (isomerizing): glmS (LEGAS_1188).
Step 2: D-Glucosamine 6-phosphate <=> alpha-D-Glucosamine 1-phosphate. alpha-D-Glucosamine 1-phosphate <=> D-Glucosamine 6-phosphate (R02060, EC 5.4.2.10). Catalysed by phosphoglucosamine mutase: glmM (LEGAS_0607).
Step 3: alpha-D-Glucosamine 1-phosphate <=> N-Acetyl-alpha-D-glucosamine 1-phosphate. Acetyl-CoA + alpha-D-Glucosamine 1-phosphate <=> CoA + N-Acetyl-alpha-D-glucosamine 1-phosphate (R05332, EC 2.3.1.157). Catalysed by bifunctional UDP-N-acetylglucosamine pyrophosphorylase / glucosamine-1-phosphate N-acetyltransferase: glmU (LEGAS_0508).
Step 4: N-Acetyl-alpha-D-glucosamine 1-phosphate <=> UDP-N-acetyl-alpha-D-glucosamine. UTP + N-Acetyl-alpha-D-glucosamine 1-phosphate <=> Diphosphate + UDP-N-acetyl-alpha-D-glucosamine (R00416, EC 2.7.7.23). Catalysed by bifunctional UDP-N-acetylglucosamine pyrophosphorylase / glucosamine-1-phosphate N-acetyltransferase: glmU.
Step 5: UDP-N-acetyl-alpha-D-glucosamine <=> UDP-N-acetyl-3-(1-carboxyvinyl)-D-glucosamine. Phosphoenolpyruvate + UDP-N-acetyl-alpha-D-glucosamine <=> UDP-N-acetyl-3-(1-carboxyvinyl)-D-glucosamine + Orthophosphate (R00660, EC 2.5.1.7). Catalysed by UDP-N-acetylglucosamine 1-carboxyvinyltransferase: murA2 (LEGAS_1444).
Step 6: UDP-N-acetyl-3-(1-carboxyvinyl)-D-glucosamine <=> UDP-N-acetylmuramate. UDP-N-acetylmuramate + NAD+ <=> UDP-N-acetyl-3-(1-carboxyvinyl)-D-glucosamine + NADH + H+ (R03191, EC 1.3.1.98). Catalysed by UDP-N-acetylmuramate dehydrogenase: murB (LEGAS_0603). Alternatively: UDP-N-acetylmuramate + NADP+ <=> UDP-N-acetyl-3-(1-carboxyvinyl)-D-glucosamine + NADPH + H+ (R03192, EC 1.3.1.98). Catalysed by UDP-N-acetylmuramate dehydrogenase: murB.

Reaction sequence 7:
Step 1: Glycerone phosphate <=> D-Glyceraldehyde 3-phosphate. D-Glyceraldehyde 3-phosphate <=> Glycerone phosphate (R01015, EC 5.3.1.1). Catalysed by triosephosphate isomerase (TIM): tpiA2 (LEGAS_0460), tpiA1 (LEGAS_1679).
Step 2: D-Glyceraldehyde 3-phosphate <=> 3-Phospho-D-glyceroyl phosphate. D-Glyceraldehyde 3-phosphate + Orthophosphate + NAD+ <=> 3-Phospho-D-glyceroyl phosphate + NADH + H+ (R01061, EC 1.2.1.12). Catalysed by glyceraldehyde 3-phosphate dehydrogenase (phosphorylating): gap (LEGAS_1521).
Step 3: 3-Phospho-D-glyceroyl phosphate <=> 3-Phospho-D-glycerate. ATP + 3-Phospho-D-glycerate <=> ADP + 3-Phospho-D-glyceroyl phosphate (R01512, EC 2.7.2.3). Catalysed by phosphoglycerate kinase: pgk (LEGAS_1746).
Step 4: 3-Phospho-D-glycerate <=> 2-Phospho-D-glycerate. 2-Phospho-D-glycerate <=> 3-Phospho-D-glycerate (R01518, EC 5.4.2.11). Catalysed by 2,3-bisphosphoglycerate-dependent phosphoglycerate mutase: gpmA1 (LEGAS_1319), gpmA2 (LEGAS_1685).
Step 5: 2-Phospho-D-glycerate <=> Phosphoenolpyruvate. 2-Phospho-D-glycerate <=> Phosphoenolpyruvate + H2O (R00658, EC 4.2.1.11). Catalysed by enolase 1/2/3: eno (LEGAS_1673).
Step 6: Phosphoenolpyruvate <=> Pyruvate. ATP + Pyruvate <=> ADP + Phosphoenolpyruvate (R00200, EC 2.7.1.40). Catalysed by pyruvate kinase: pyk (LEGAS_1102).

Reaction sequence 8:
Step 1: L-Aspartate <=> 4-Phospho-L-aspartate. ATP + L-Aspartate <=> ADP + 4-Phospho-L-aspartate (R00480, EC 2.7.2.4). Catalysed by aspartate kinase: lysC (LEGAS_1094).
Step 2: 4-Phospho-L-aspartate <=> L-Aspartate 4-semialdehyde. L-Aspartate 4-semialdehyde + Orthophosphate + NADP+ <=> 4-Phospho-L-aspartate + NADPH + H+ (R02291, EC 1.2.1.11). Catalysed by aspartate-semialdehyde dehydrogenase: asd (LEGAS_0237).
Step 3: L-Aspartate 4-semialdehyde <=> L-Homoserine. L-Homoserine + NAD+ <=> L-Aspartate 4-semialdehyde + NADH + H+ (R01773, EC 1.1.1.3). Catalysed by homoserine dehydrogenase: thrA (LEGAS_1092). Alternatively: L-Homoserine + NADP+ <=> L-Aspartate 4-semialdehyde + NADPH + H+ (R01775, EC 1.1.1.3). Catalysed by homoserine dehydrogenase: thrA.
Step 4: L-Homoserine <=> O-Phospho-L-homoserine. ATP + L-Homoserine <=> ADP + O-Phospho-L-homoserine (R01771, EC 2.7.1.39). Catalysed by homoserine kinase: thrB (LEGAS_1093).
Step 5: O-Phospho-L-homoserine <=> L-Threonine. O-Phospho-L-homoserine + H2O <=> L-Threonine + Orthophosphate (R01466, EC 4.2.3.1). Catalysed by threonine synthase: thrC (LEGAS_1091).

Reaction sequence 9:
Step 1: UDP <=> dUDP. Reaction R02018 (nrdE, nrdF), as in step 7 of reaction sequence 5.
Step 2: dUDP <=> dUTP. Reaction R02331 (ndk), as in step 8 of reaction sequence 5.
Step 3: dUTP <=> dUMP. dUTP + H2O <=> dUMP + Diphosphate (R02100, EC 3.6.1.23). Catalysed by dUTP diphosphatase: dut (LEGAS_0280).
Step 4: dUMP <=> dTMP. dUMP + 5,10-Methylenetetrahydrofolate <=> Dihydrofolate + dTMP (R02101, EC 2.1.1.45). Catalysed by thymidylate synthase: thyA (LEGAS_0549).
Step 5: dTMP <=> dTDP. ATP + dTMP <=> ADP + dTDP (R02094, EC 2.7.4.9). Catalysed by dTMP kinase: tmk (LEGAS_0367).
Step 6: dTDP <=> dTTP. ATP + dTDP <=> ADP + dTTP (R02093, EC 2.7.4.6). Catalysed by nucleoside-diphosphate kinase: ndk.

Reaction sequence 10:
Step 1: L-Glutamate <=> N-Acetyl-L-glutamate. Acetyl-CoA + L-Glutamate <=> CoA + N-Acetyl-L-glutamate (R00259, EC 2.3.1.1). Catalysed by glutamate N-acetyltransferase / amino-acid N-acetyltransferase: argJ (LEGAS_1873).
Step 2: N-Acetyl-L-glutamate <=> N-Acetyl-L-glutamate 5-phosphate. ATP + N-Acetyl-L-glutamate <=> ADP + N-Acetyl-L-glutamate 5-phosphate (R02649, EC 2.7.2.8). Catalysed by acetylglutamate kinase: argB (LEGAS_1874).
Step 3: N-Acetyl-L-glutamate 5-phosphate <=> N-Acetyl-L-glutamate 5-semialdehyde. N-Acetyl-L-glutamate 5-semialdehyde + Orthophosphate + NADP+ <=> N-Acetyl-L-glutamate 5-phosphate + NADPH + H+ (R03443, EC 1.2.1.38). Catalysed by N-acetyl-gamma-glutamyl-phosphate reductase: argC (LEGAS_1872).
Step 4: N-Acetyl-L-glutamate 5-semialdehyde <=> N-Acetylornithine. N-Acetylornithine + 2-Oxoglutarate <=> N-Acetyl-L-glutamate 5-semialdehyde + L-Glutamate (R02283, EC 2.6.1.11). Catalysed by acetylornithine/N-succinyldiaminopimelate aminotransferase: argD (LEGAS_1875).
Step 5: N-Acetylornithine <=> L-Ornithine. N-Acetylornithine + L-Glutamate <=> L-Ornithine + N-Acetyl-L-glutamate (R02282, EC 2.3.1.35). Catalysed by glutamate N-acetyltransferase / amino-acid N-acetyltransferase: argJ.

Reaction sequence 11:
Step 1: IMP <=> Xanthosine 5'-phosphate. IMP + NAD+ + H2O <=> Xanthosine 5'-phosphate + NADH + H+ (R01130, EC 1.1.1.205). Catalysed by IMP dehydrogenase: guaB2 (LEGAS_1220), guaB1 (LEGAS_1221).
Step 2: Xanthosine 5'-phosphate <=> GMP. ATP + Xanthosine 5'-phosphate + Ammonia <=> AMP + Diphosphate + GMP (R01230, EC 6.3.5.2). Catalysed by GMP synthase (glutamine-hydrolysing): guaA (LEGAS_1219). Alternatively: ATP + Xanthosine 5'-phosphate + L-Glutamine + H2O <=> AMP + Diphosphate + GMP + L-Glutamate (R01231, EC 6.3.5.2). Catalysed by GMP synthase (glutamine-hydrolysing): guaA.
Step 3: GMP <=> GDP. ATP + GMP <=> ADP + GDP (R00332, EC 2.7.4.8). Catalysed by guanylate kinase: gmk1 (LEGAS_1390), gmk2 (LEGAS_1662).
Step 4: GDP <=> GTP. ATP + GDP <=> ADP + GTP (R00330, EC 2.7.4.6). Catalysed by nucleoside-diphosphate kinase: ndk.

Reaction sequence 12:
Step 1: UMP <=> UDP. ATP + UMP <=> ADP + UDP (R00158, EC 2.7.4.22). Catalysed by uridylate kinase: pyrH (LEGAS_0882).
Step 2: UDP <=> UTP. ATP + UDP <=> ADP + UTP (R00156, EC 2.7.4.6). Catalysed by nucleoside-diphosphate kinase: ndk.
Step 3: UTP <=> CTP. ATP + UTP + Ammonia <=> ADP + Orthophosphate + CTP (R00571, EC 6.3.4.2). Catalysed by CTP synthase: pyrG (LEGAS_0521). Alternatively: ATP + UTP + L-Glutamine + H2O <=> ADP + Orthophosphate + CTP + L-Glutamate (R00573, EC 6.3.4.2). Catalysed by CTP synthase: pyrG.
Step 4: CTP <=> CDP. ATP + CDP <=> ADP + CTP (R00570, EC 2.7.4.6). Catalysed by nucleoside-diphosphate kinase: ndk.

Reaction sequence 13:
Step 1: beta-D-Glucose 6-phosphate <=> D-Glucono-1,5-lactone 6-phosphate. beta-D-Glucose 6-phosphate + NADP+ <=> D-Glucono-1,5-lactone 6-phosphate + NADPH + H+ (R02736, EC 1.1.1.363, 1.1.1.49). Catalysed by glucose-6-phosphate 1-dehydrogenase: zwf (LEGAS_0183). Alternatively: beta-D-Glucose 6-phosphate + NAD+ <=> D-Glucono-1,5-lactone 6-phosphate + NADH + H+ (R10907, EC 1.1.1.363). Catalysed by glucose-6-phosphate 1-dehydrogenase: zwf.
Step 2: D-Glucono-1,5-lactone 6-phosphate <=> 6-Phospho-D-gluconate. D-Glucono-1,5-lactone 6-phosphate + H2O <=> 6-Phospho-D-gluconate (R02035, EC 3.1.1.31). Catalysed by 6-phosphogluconolactonase: pgl (LEGAS_0074), pgl (LEGAS_0815).
Step 3: 6-Phospho-D-gluconate <=> D-Ribulose 5-phosphate. 6-Phospho-D-gluconate + NADP+ <=> D-Ribulose 5-phosphate + CO2 + NADPH + H+ (R01528, EC 1.1.1.44). Catalysed by 6-phosphogluconate dehydrogenase: gnd2 (LEGAS_0931), gnd1 (LEGAS_1343). Alternatively: 6-Phospho-D-gluconate + NAD+ <=> D-Ribulose 5-phosphate + CO2 + NADH + H+ (R10221, EC 1.1.1.343). Catalysed by 6-phosphogluconate dehydrogenase: gnd2, gnd1.

Reaction sequence 14:
Step 1: Pantothenate <=> D-4'-Phosphopantothenate. ATP + Pantothenate <=> ADP + D-4'-Phosphopantothenate (R03018, EC 2.7.1.33). Catalysed by type I pantothenate kinase: coaA (LEGAS_1751).
Step 2: D-4'-Phosphopantothenate <=> (R)-4'-Phosphopantothenoyl-L-cysteine. CTP + D-4'-Phosphopantothenate + L-Cysteine <=> CMP + Diphosphate + (R)-4'-Phosphopantothenoyl-L-cysteine (R04231, EC 6.3.2.5). Catalysed by phosphopantothenoylcysteine decarboxylase / phosphopantothenate---cysteine ligase: coaBC (LEGAS_0861).
Step 3: (R)-4'-Phosphopantothenoyl-L-cysteine <=> Pantetheine 4'-phosphate. (R)-4'-Phosphopantothenoyl-L-cysteine <=> Pantetheine 4'-phosphate + CO2 (R03269, EC 4.1.1.36). Catalysed by phosphopantothenoylcysteine decarboxylase / phosphopantothenate---cysteine ligase: coaBC.
Step 4: Pantetheine 4'-phosphate <=> Dephospho-CoA. ATP + Pantetheine 4'-phosphate <=> Diphosphate + Dephospho-CoA (R03035, EC 2.7.7.3). Catalysed by pantetheine-phosphate adenylyltransferase: coaD (LEGAS_1314).
Step 5: Dephospho-CoA <=> CoA. ATP + Dephospho-CoA <=> ADP + CoA (R00130, EC 2.7.1.24). Catalysed by dephospho-CoA kinase: coaE (LEGAS_1468).

Reaction sequence 15:
Step 1: IMP <=> N6-(1,2-Dicarboxyethyl)-AMP. GTP + IMP + L-Aspartate <=> GDP + Orthophosphate + N6-(1,2-Dicarboxyethyl)-AMP (R01135, EC 6.3.4.4). Catalysed by adenylosuccinate synthase: purA (LEGAS_0632).
Step 2: N6-(1,2-Dicarboxyethyl)-AMP <=> AMP. N6-(1,2-Dicarboxyethyl)-AMP <=> Fumarate + AMP (R01083, EC 4.3.2.2). Catalysed by adenylosuccinate lyase: purB.
Step 3: AMP <=> ADP. ATP + AMP <=> 2 ADP (R00127, EC 2.7.4.3). Catalysed by adenylate kinase: adk (LEGAS_1710).
Step 4: ADP <=> ATP. ATP + NDP <=> ADP + Nucleoside triphosphate (R00331, EC 2.7.4.6). Catalysed by nucleoside-diphosphate kinase: ndk.

Reaction sequence 16:
Step 1: Tetrahydrofolate <=> 5,10-Methylenetetrahydrofolate. 5,10-Methylenetetrahydrofolate + Glycine + H2O <=> Tetrahydrofolate + L-Serine (R00945, EC 2.1.2.1). Catalysed by glycine hydroxymethyltransferase: glyA (LEGAS_1090).
Step 2: 5,10-Methylenetetrahydrofolate <=> 5,10-Methenyltetrahydrofolate. 5,10-Methylenetetrahydrofolate + NADP+ <=> 5,10-Methenyltetrahydrofolate + NADPH (R01220, EC 1.5.1.5). Catalysed by methylenetetrahydrofolate dehydrogenase (NADP+) / methenyltetrahydrofolate cyclohydrolase: folD (LEGAS_0551).
Step 3: 5,10-Methenyltetrahydrofolate <=> 10-Formyltetrahydrofolate. 5,10-Methenyltetrahydrofolate + H2O <=> 10-Formyltetrahydrofolate + H+ (R01655, EC 3.5.4.9). Catalysed by methylenetetrahydrofolate dehydrogenase (NADP+) / methenyltetrahydrofolate cyclohydrolase: folD.
Step 4: 10-Formyltetrahydrofolate <=> Tetrahydrofolate. Tetrahydrofolate + Formate + ATP <=> ADP + Orthophosphate + 10-Formyltetrahydrofolate (R00943, EC 6.3.4.3). Catalysed by formate--tetrahydrofolate ligase: fhs (LEGAS_1201).

Reaction sequence 17:
Step 1: D-Galactose <=> alpha-D-Galactose (R10619, EC 5.1.3.3). Catalysed by aldose 1-epimerase: galM (LEGAS_0560).
Step 2: alpha-D-Galactose <=> alpha-D-Galactose 1-phosphate. ATP + alpha-D-Galactose <=> ADP + alpha-D-Galactose 1-phosphate (R01092, EC 2.7.1.6). Catalysed by galactokinase: galK (LEGAS_0558).
Step 3: alpha-D-Galactose 1-phosphate + UDP-glucose <=> UDP-alpha-D-galactose + D-Glucose 1-phosphate. UDP-glucose + alpha-D-Galactose 1-phosphate <=> D-Glucose 1-phosphate + UDP-alpha-D-galactose (R00955, EC 2.7.7.12). Catalysed by UDPglucose--hexose-1-phosphate uridylyltransferase: galT (LEGAS_0559).
Step 4: UDP-alpha-D-galactose <=> UDP-glucose. UDP-glucose <=> UDP-alpha-D-galactose (R00291, EC 5.1.3.2). Catalysed by UDP-glucose 4-epimerase: galE (LEGAS_0372).

Reaction sequence 18:
Step 1: 3-Methyl-2-oxobutanoic acid + Acetyl-CoA <=> alpha-Isopropylmalate. alpha-Isopropylmalate + CoA <=> Acetyl-CoA + 3-Methyl-2-oxobutanoic acid + H2O (R01213, EC 2.3.3.13). Catalysed by 2-isopropylmalate synthase: lauA (LEGAS_0261).

Name of this pathway: Metabolic pathways - Leuconostoc gasicomitatum
KEGG pathway lgs01100
Class: Pathway map
